Water-water cycle in an organism or community that the file does not name (part 189 of 206)
Subsystem of Model Exported from COBRA Toolbox (emilpaulitz/PCM), a genome-scale metabolic model of an organism or community that the file does not name. It holds 4779 reactions and 70 genes.

4359. photosystem II, EC 1.10.3.9
   2 H2O, water [chloroplast] + 4 H+, proton [chloroplast] + 4 Photon [chloroplast] + 2 Plastoquinone-9 [chloroplast] + 0.00847227 prot_G00024 [chloroplast] + 0.00585607 prot_G00137 [chloroplast] + 0.00852701 prot_G00232 [chloroplast] + 0.0043989 prot_G00284 [chloroplast] + 0.00411388 prot_G00503 [chloroplast] + 0.00354605 prot_G00579 [chloroplast] + 0.00334461 prot_G00816 [chloroplast] + 0.00721216 prot_G01079 [chloroplast] + 0.0106338 prot_G01365 [chloroplast] + 0.0118793 prot_G01589 [chloroplast] + 0.0266649 prot_G01698 [chloroplast] + 0.0170967 prot_G01717 [chloroplast] + 0.0033811 prot_G01740 [chloroplast] + 0.0144323 prot_P56761 [chloroplast] + 0.00342562 prot_P56779 [chloroplast] + 0.00150243 prot_P56781 [chloroplast] + 0.0025454 prot_P56782 [chloroplast] + 0.00239724 prot_P56790 [chloroplast] + 0.00163125 prot_P60129 [chloroplast] + 0.00139477 prot_P61839 [chloroplast] + 0.00161446 prot_P62095 [chloroplast] + 0.00152104 prot_P62100 [chloroplast] + 0.00138054 prot_P62109 [chloroplast] + 0.00172321 prot_P62113 [chloroplast] => O2, oxygen [chloroplast] + 4 H+, proton [thylakoidLumen] + 2 Plastoquinol-9 [chloroplast]
   Genes: ATTanz_1_CG10300 and ATTanz_1_CG10540 and ATTanz_1_CG11150 and ATTanz_1_CG11160 and ATTanz_1_1G15490 and ATTanz_1_1G42390 and ATTanz_1_1G59910 and ATTanz_1_1G70640 and ATTanz_1_2G14190 and ATTanz_1_2G29960 and ATTanz_1_3G30260 and ATTanz_1_4G28350 and ATTanz_1_5G66040 and AtCg00070 and AtCg00080 and AtCg00220 and AtCg00270 and AtCg00300 and AtCg00550 and AtCg00560 and AtCg00570 and AtCg00580 and AtCg00690 and AtCg00700

4360. photosystem II, EC 1.10.3.9
   2 H2O, water [chloroplast] + 4 H+, proton [chloroplast] + 4 Photon [chloroplast] + 2 Plastoquinone-9 [chloroplast] + 0.00847227 prot_G00024 [chloroplast] + 0.00585607 prot_G00137 [chloroplast] + 0.00852701 prot_G00232 [chloroplast] + 0.0043989 prot_G00284 [chloroplast] + 0.00411388 prot_G00503 [chloroplast] + 0.00354605 prot_G00579 [chloroplast] + 0.00334461 prot_G00816 [chloroplast] + 0.00721216 prot_G01079 [chloroplast] + 0.0106338 prot_G01365 [chloroplast] + 0.0118793 prot_G01575 [chloroplast] + 0.0170967 prot_G01639 [chloroplast] + 0.0033811 prot_G01684 [chloroplast] + 0.0266649 prot_G01698 [chloroplast] + 0.0144323 prot_P56761 [chloroplast] + 0.00342562 prot_P56779 [chloroplast] + 0.00150243 prot_P56781 [chloroplast] + 0.0025454 prot_P56782 [chloroplast] + 0.00239724 prot_P56790 [chloroplast] + 0.00163125 prot_P60129 [chloroplast] + 0.00139477 prot_P61839 [chloroplast] + 0.00161446 prot_P62095 [chloroplast] + 0.00152104 prot_P62100 [chloroplast] + 0.00138054 prot_P62109 [chloroplast] + 0.00172321 prot_P62113 [chloroplast] => O2, oxygen [chloroplast] + 4 H+, proton [thylakoidLumen] + 2 Plastoquinol-9 [chloroplast]
   Genes: ATTanz_1_CG10110 and ATTanz_1_CG10540 and ATTanz_1_CG10930 and ATTanz_1_CG11570 and ATTanz_1_1G15490 and ATTanz_1_1G42390 and ATTanz_1_1G59910 and ATTanz_1_1G70640 and ATTanz_1_2G14190 and ATTanz_1_2G29960 and ATTanz_1_3G30260 and ATTanz_1_4G28350 and ATTanz_1_5G66040 and AtCg00070 and AtCg00080 and AtCg00220 and AtCg00270 and AtCg00300 and AtCg00550 and AtCg00560 and AtCg00570 and AtCg00580 and AtCg00690 and AtCg00700

4361. photosystem II, EC 1.10.3.9
   2 H2O, water [chloroplast] + 4 H+, proton [chloroplast] + 4 Photon [chloroplast] + 2 Plastoquinone-9 [chloroplast] + 0.00847227 prot_G00024 [chloroplast] + 0.00585607 prot_G00137 [chloroplast] + 0.00852701 prot_G00232 [chloroplast] + 0.0043989 prot_G00284 [chloroplast] + 0.00411388 prot_G00503 [chloroplast] + 0.00354605 prot_G00579 [chloroplast] + 0.00334461 prot_G00816 [chloroplast] + 0.00721216 prot_G01079 [chloroplast] + 0.0106338 prot_G01365 [chloroplast] + 0.0266649 prot_G01698 [chloroplast] + 0.0170967 prot_G01717 [chloroplast] + 0.0118793 prot_G01761 [chloroplast] + 0.0033811 prot_G01765 [chloroplast] + 0.0144323 prot_P56761 [chloroplast] + 0.00342562 prot_P56779 [chloroplast] + 0.00150243 prot_P56781 [chloroplast] + 0.0025454 prot_P56782 [chloroplast] + 0.00239724 prot_P56790 [chloroplast] + 0.00163125 prot_P60129 [chloroplast] + 0.00139477 prot_P61839 [chloroplast] + 0.00161446 prot_P62095 [chloroplast] + 0.00152104 prot_P62100 [chloroplast] + 0.00138054 prot_P62109 [chloroplast] + 0.00172321 prot_P62113 [chloroplast] => O2, oxygen [chloroplast] + 4 H+, proton [thylakoidLumen] + 2 Plastoquinol-9 [chloroplast]
   Genes: ATTanz_1_CG10540 and ATTanz_1_CG11150 and ATTanz_1_CG11360 and ATTanz_1_CG12230 and ATTanz_1_1G15490 and ATTanz_1_1G42390 and ATTanz_1_1G59910 and ATTanz_1_1G70640 and ATTanz_1_2G14190 and ATTanz_1_2G29960 and ATTanz_1_3G30260 and ATTanz_1_4G28350 and ATTanz_1_5G66040 and AtCg00070 and AtCg00080 and AtCg00220 and AtCg00270 and AtCg00300 and AtCg00550 and AtCg00560 and AtCg00570 and AtCg00580 and AtCg00690 and AtCg00700

4362. photosystem II, EC 1.10.3.9
   2 H2O, water [chloroplast] + 4 H+, proton [chloroplast] + 4 Photon [chloroplast] + 2 Plastoquinone-9 [chloroplast] + 0.00847227 prot_G00024 [chloroplast] + 0.00585607 prot_G00137 [chloroplast] + 0.00852701 prot_G00232 [chloroplast] + 0.0043989 prot_G00284 [chloroplast] + 0.00411388 prot_G00503 [chloroplast] + 0.00354605 prot_G00579 [chloroplast] + 0.00334461 prot_G00816 [chloroplast] + 0.00721216 prot_G01079 [chloroplast] + 0.0106338 prot_G01365 [chloroplast] + 0.0118793 prot_G01575 [chloroplast] + 0.0033811 prot_G01664 [chloroplast] + 0.0167511 prot_G01767 [chloroplast] + 0.014829 prot_G01779 [chloroplast] + 0.0144323 prot_P56761 [chloroplast] + 0.00342562 prot_P56779 [chloroplast] + 0.00150243 prot_P56781 [chloroplast] + 0.0025454 prot_P56782 [chloroplast] + 0.00239724 prot_P56790 [chloroplast] + 0.00163125 prot_P60129 [chloroplast] + 0.00139477 prot_P61839 [chloroplast] + 0.00161446 prot_P62095 [chloroplast] + 0.00152104 prot_P62100 [chloroplast] + 0.00138054 prot_P62109 [chloroplast] + 0.00172321 prot_P62113 [chloroplast] => O2, oxygen [chloroplast] + 4 H+, proton [thylakoidLumen] + 2 Plastoquinol-9 [chloroplast]
   Genes: ATTanz_1_CG10110 and ATTanz_1_CG10430 and ATTanz_1_CG11260 and ATTanz_1_CG11350 and ATTanz_1_1G15490 and ATTanz_1_1G42390 and ATTanz_1_1G59910 and ATTanz_1_1G70640 and ATTanz_1_2G14190 and ATTanz_1_2G29960 and ATTanz_1_3G30260 and ATTanz_1_4G28350 and ATTanz_1_5G66040 and AtCg00070 and AtCg00080 and AtCg00220 and AtCg00270 and AtCg00300 and AtCg00550 and AtCg00560 and AtCg00570 and AtCg00580 and AtCg00690 and AtCg00700

4363. photosystem II, EC 1.10.3.9
   2 H2O, water [chloroplast] + 4 H+, proton [chloroplast] + 4 Photon [chloroplast] + 2 Plastoquinone-9 [chloroplast] + 0.00847227 prot_G00024 [chloroplast] + 0.00585607 prot_G00137 [chloroplast] + 0.00852701 prot_G00232 [chloroplast] + 0.0043989 prot_G00284 [chloroplast] + 0.00411388 prot_G00503 [chloroplast] + 0.00354605 prot_G00579 [chloroplast] + 0.00334461 prot_G00816 [chloroplast] + 0.00721216 prot_G01079 [chloroplast] + 0.0106338 prot_G01365 [chloroplast] + 0.0118793 prot_G01575 [chloroplast] + 0.0170967 prot_G01673 [chloroplast] + 0.0033811 prot_G01765 [chloroplast] + 0.014829 prot_G01779 [chloroplast] + 0.0144323 prot_P56761 [chloroplast] + 0.00342562 prot_P56779 [chloroplast] + 0.00150243 prot_P56781 [chloroplast] + 0.0025454 prot_P56782 [chloroplast] + 0.00239724 prot_P56790 [chloroplast] + 0.00163125 prot_P60129 [chloroplast] + 0.00139477 prot_P61839 [chloroplast] + 0.00161446 prot_P62095 [chloroplast] + 0.00152104 prot_P62100 [chloroplast] + 0.00138054 prot_P62109 [chloroplast] + 0.00172321 prot_P62113 [chloroplast] => O2, oxygen [chloroplast] + 4 H+, proton [thylakoidLumen] + 2 Plastoquinol-9 [chloroplast]
   Genes: ATTanz_1_CG10110 and ATTanz_1_CG10430 and ATTanz_1_CG11250 and ATTanz_1_CG11360 and ATTanz_1_1G15490 and ATTanz_1_1G42390 and ATTanz_1_1G59910 and ATTanz_1_1G70640 and ATTanz_1_2G14190 and ATTanz_1_2G29960 and ATTanz_1_3G30260 and ATTanz_1_4G28350 and ATTanz_1_5G66040 and AtCg00070 and AtCg00080 and AtCg00220 and AtCg00270 and AtCg00300 and AtCg00550 and AtCg00560 and AtCg00570 and AtCg00580 and AtCg00690 and AtCg00700

4364. photosystem II, EC 1.10.3.9
   2 H2O, water [chloroplast] + 4 H+, proton [chloroplast] + 4 Photon [chloroplast] + 2 Plastoquinone-9 [chloroplast] + 0.00847227 prot_G00024 [chloroplast] + 0.00585607 prot_G00137 [chloroplast] + 0.00852701 prot_G00232 [chloroplast] + 0.0043989 prot_G00284 [chloroplast] + 0.00411388 prot_G00503 [chloroplast] + 0.00354605 prot_G00579 [chloroplast] + 0.00334461 prot_G00816 [chloroplast] + 0.00721216 prot_G01079 [chloroplast] + 0.0106338 prot_G01365 [chloroplast] + 0.0118793 prot_G01575 [chloroplast] + 0.0170967 prot_G01731 [chloroplast] + 0.0033811 prot_G01740 [chloroplast] + 0.014829 prot_G01779 [chloroplast] + 0.0144323 prot_P56761 [chloroplast] + 0.00342562 prot_P56779 [chloroplast] + 0.00150243 prot_P56781 [chloroplast] + 0.0025454 prot_P56782 [chloroplast] + 0.00239724 prot_P56790 [chloroplast] + 0.00163125 prot_P60129 [chloroplast] + 0.00139477 prot_P61839 [chloroplast] + 0.00161446 prot_P62095 [chloroplast] + 0.00152104 prot_P62100 [chloroplast] + 0.00138054 prot_P62109 [chloroplast] + 0.00172321 prot_P62113 [chloroplast] => O2, oxygen [chloroplast] + 4 H+, proton [thylakoidLumen] + 2 Plastoquinol-9 [chloroplast]
   Genes: ATTanz_1_CG10110 and ATTanz_1_CG10430 and ATTanz_1_CG11160 and ATTanz_1_CG11450 and ATTanz_1_1G15490 and ATTanz_1_1G42390 and ATTanz_1_1G59910 and ATTanz_1_1G70640 and ATTanz_1_2G14190 and ATTanz_1_2G29960 and ATTanz_1_3G30260 and ATTanz_1_4G28350 and ATTanz_1_5G66040 and AtCg00070 and AtCg00080 and AtCg00220 and AtCg00270 and AtCg00300 and AtCg00550 and AtCg00560 and AtCg00570 and AtCg00580 and AtCg00690 and AtCg00700

4365. photosystem II, EC 1.10.3.9
   2 H2O, water [chloroplast] + 4 H+, proton [chloroplast] + 4 Photon [chloroplast] + 2 Plastoquinone-9 [chloroplast] + 0.00847227 prot_G00024 [chloroplast] + 0.00585607 prot_G00137 [chloroplast] + 0.00852701 prot_G00232 [chloroplast] + 0.0043989 prot_G00284 [chloroplast] + 0.00411388 prot_G00503 [chloroplast] + 0.00354605 prot_G00579 [chloroplast] + 0.00334461 prot_G00816 [chloroplast] + 0.00721216 prot_G01079 [chloroplast] + 0.0106338 prot_G01365 [chloroplast] + 0.0118793 prot_G01575 [chloroplast] + 0.0170967 prot_G01717 [chloroplast] + 0.0033811 prot_G01722 [chloroplast] + 0.014829 prot_G01779 [chloroplast] + 0.0144323 prot_P56761 [chloroplast] + 0.00342562 prot_P56779 [chloroplast] + 0.00150243 prot_P56781 [chloroplast] + 0.0025454 prot_P56782 [chloroplast] + 0.00239724 prot_P56790 [chloroplast] + 0.00163125 prot_P60129 [chloroplast] + 0.00139477 prot_P61839 [chloroplast] + 0.00161446 prot_P62095 [chloroplast] + 0.00152104 prot_P62100 [chloroplast] + 0.00138054 prot_P62109 [chloroplast] + 0.00172321 prot_P62113 [chloroplast] => O2, oxygen [chloroplast] + 4 H+, proton [thylakoidLumen] + 2 Plastoquinol-9 [chloroplast]
   Genes: ATTanz_1_CG10110 and ATTanz_1_CG10430 and ATTanz_1_CG11150 and ATTanz_1_CG11460 and ATTanz_1_1G15490 and ATTanz_1_1G42390 and ATTanz_1_1G59910 and ATTanz_1_1G70640 and ATTanz_1_2G14190 and ATTanz_1_2G29960 and ATTanz_1_3G30260 and ATTanz_1_4G28350 and ATTanz_1_5G66040 and AtCg00070 and AtCg00080 and AtCg00220 and AtCg00270 and AtCg00300 and AtCg00550 and AtCg00560 and AtCg00570 and AtCg00580 and AtCg00690 and AtCg00700

4366. photosystem II, EC 1.10.3.9
   2 H2O, water [chloroplast] + 4 H+, proton [chloroplast] + 4 Photon [chloroplast] + 2 Plastoquinone-9 [chloroplast] + 0.00847227 prot_G00024 [chloroplast] + 0.00585607 prot_G00137 [chloroplast] + 0.00852701 prot_G00232 [chloroplast] + 0.0043989 prot_G00284 [chloroplast] + 0.00411388 prot_G00503 [chloroplast] + 0.00354605 prot_G00579 [chloroplast] + 0.00334461 prot_G00816 [chloroplast] + 0.00721216 prot_G01079 [chloroplast] + 0.0106338 prot_G01365 [chloroplast] + 0.0266649 prot_G01619 [chloroplast] + 0.0033811 prot_G01664 [chloroplast] + 0.0118793 prot_G01726 [chloroplast] + 0.0167511 prot_G01767 [chloroplast] + 0.0144323 prot_P56761 [chloroplast] + 0.00342562 prot_P56779 [chloroplast] + 0.00150243 prot_P56781 [chloroplast] + 0.0025454 prot_P56782 [chloroplast] + 0.00239724 prot_P56790 [chloroplast] + 0.00163125 prot_P60129 [chloroplast] + 0.00139477 prot_P61839 [chloroplast] + 0.00161446 prot_P62095 [chloroplast] + 0.00152104 prot_P62100 [chloroplast] + 0.00138054 prot_P62109 [chloroplast] + 0.00172321 prot_P62113 [chloroplast] => O2, oxygen [chloroplast] + 4 H+, proton [thylakoidLumen] + 2 Plastoquinol-9 [chloroplast]
   Genes: ATTanz_1_CG10040 and ATTanz_1_CG10500 and ATTanz_1_CG11260 and ATTanz_1_CG11350 and ATTanz_1_1G15490 and ATTanz_1_1G42390 and ATTanz_1_1G59910 and ATTanz_1_1G70640 and ATTanz_1_2G14190 and ATTanz_1_2G29960 and ATTanz_1_3G30260 and ATTanz_1_4G28350 and ATTanz_1_5G66040 and AtCg00070 and AtCg00080 and AtCg00220 and AtCg00270 and AtCg00300 and AtCg00550 and AtCg00560 and AtCg00570 and AtCg00580 and AtCg00690 and AtCg00700

4367. photosystem II, EC 1.10.3.9
   2 H2O, water [chloroplast] + 4 H+, proton [chloroplast] + 4 Photon [chloroplast] + 2 Plastoquinone-9 [chloroplast] + 0.00847227 prot_G00024 [chloroplast] + 0.00585607 prot_G00137 [chloroplast] + 0.00852701 prot_G00232 [chloroplast] + 0.0043989 prot_G00284 [chloroplast] + 0.00411388 prot_G00503 [chloroplast] + 0.00354605 prot_G00579 [chloroplast] + 0.00334461 prot_G00816 [chloroplast] + 0.00721216 prot_G01079 [chloroplast] + 0.0106338 prot_G01365 [chloroplast] + 0.0266649 prot_G01619 [chloroplast] + 0.0170967 prot_G01673 [chloroplast] + 0.0118793 prot_G01726 [chloroplast] + 0.0033811 prot_G01765 [chloroplast] + 0.0144323 prot_P56761 [chloroplast] + 0.00342562 prot_P56779 [chloroplast] + 0.00150243 prot_P56781 [chloroplast] + 0.0025454 prot_P56782 [chloroplast] + 0.00239724 prot_P56790 [chloroplast] + 0.00163125 prot_P60129 [chloroplast] + 0.00139477 prot_P61839 [chloroplast] + 0.00161446 prot_P62095 [chloroplast] + 0.00152104 prot_P62100 [chloroplast] + 0.00138054 prot_P62109 [chloroplast] + 0.00172321 prot_P62113 [chloroplast] => O2, oxygen [chloroplast] + 4 H+, proton [thylakoidLumen] + 2 Plastoquinol-9 [chloroplast]
   Genes: ATTanz_1_CG10040 and ATTanz_1_CG10500 and ATTanz_1_CG11250 and ATTanz_1_CG11360 and ATTanz_1_1G15490 and ATTanz_1_1G42390 and ATTanz_1_1G59910 and ATTanz_1_1G70640 and ATTanz_1_2G14190 and ATTanz_1_2G29960 and ATTanz_1_3G30260 and ATTanz_1_4G28350 and ATTanz_1_5G66040 and AtCg00070 and AtCg00080 and AtCg00220 and AtCg00270 and AtCg00300 and AtCg00550 and AtCg00560 and AtCg00570 and AtCg00580 and AtCg00690 and AtCg00700

4368. photosystem II, EC 1.10.3.9
   2 H2O, water [chloroplast] + 4 H+, proton [chloroplast] + 4 Photon [chloroplast] + 2 Plastoquinone-9 [chloroplast] + 0.00847227 prot_G00024 [chloroplast] + 0.00585607 prot_G00137 [chloroplast] + 0.00852701 prot_G00232 [chloroplast] + 0.0043989 prot_G00284 [chloroplast] + 0.00411388 prot_G00503 [chloroplast] + 0.00354605 prot_G00579 [chloroplast] + 0.00334461 prot_G00816 [chloroplast] + 0.00721216 prot_G01079 [chloroplast] + 0.0106338 prot_G01365 [chloroplast] + 0.0266649 prot_G01619 [chloroplast] + 0.0118793 prot_G01726 [chloroplast] + 0.0170967 prot_G01731 [chloroplast] + 0.0033811 prot_G01740 [chloroplast] + 0.0144323 prot_P56761 [chloroplast] + 0.00342562 prot_P56779 [chloroplast] + 0.00150243 prot_P56781 [chloroplast] + 0.0025454 prot_P56782 [chloroplast] + 0.00239724 prot_P56790 [chloroplast] + 0.00163125 prot_P60129 [chloroplast] + 0.00139477 prot_P61839 [chloroplast] + 0.00161446 prot_P62095 [chloroplast] + 0.00152104 prot_P62100 [chloroplast] + 0.00138054 prot_P62109 [chloroplast] + 0.00172321 prot_P62113 [chloroplast] => O2, oxygen [chloroplast] + 4 H+, proton [thylakoidLumen] + 2 Plastoquinol-9 [chloroplast]
   Genes: ATTanz_1_CG10040 and ATTanz_1_CG10500 and ATTanz_1_CG11160 and ATTanz_1_CG11450 and ATTanz_1_1G15490 and ATTanz_1_1G42390 and ATTanz_1_1G59910 and ATTanz_1_1G70640 and ATTanz_1_2G14190 and ATTanz_1_2G29960 and ATTanz_1_3G30260 and ATTanz_1_4G28350 and ATTanz_1_5G66040 and AtCg00070 and AtCg00080 and AtCg00220 and AtCg00270 and AtCg00300 and AtCg00550 and AtCg00560 and AtCg00570 and AtCg00580 and AtCg00690 and AtCg00700

4369. photosystem II, EC 1.10.3.9
   2 H2O, water [chloroplast] + 4 H+, proton [chloroplast] + 4 Photon [chloroplast] + 2 Plastoquinone-9 [chloroplast] + 0.00847227 prot_G00024 [chloroplast] + 0.00585607 prot_G00137 [chloroplast] + 0.00852701 prot_G00232 [chloroplast] + 0.0043989 prot_G00284 [chloroplast] + 0.00411388 prot_G00503 [chloroplast] + 0.00354605 prot_G00579 [chloroplast] + 0.00334461 prot_G00816 [chloroplast] + 0.00721216 prot_G01079 [chloroplast] + 0.0106338 prot_G01365 [chloroplast] + 0.0266649 prot_G01619 [chloroplast] + 0.0170967 prot_G01717 [chloroplast] + 0.0033811 prot_G01722 [chloroplast] + 0.0118793 prot_G01726 [chloroplast] + 0.0144323 prot_P56761 [chloroplast] + 0.00342562 prot_P56779 [chloroplast] + 0.00150243 prot_P56781 [chloroplast] + 0.0025454 prot_P56782 [chloroplast] + 0.00239724 prot_P56790 [chloroplast] + 0.00163125 prot_P60129 [chloroplast] + 0.00139477 prot_P61839 [chloroplast] + 0.00161446 prot_P62095 [chloroplast] + 0.00152104 prot_P62100 [chloroplast] + 0.00138054 prot_P62109 [chloroplast] + 0.00172321 prot_P62113 [chloroplast] => O2, oxygen [chloroplast] + 4 H+, proton [thylakoidLumen] + 2 Plastoquinol-9 [chloroplast]
   Genes: ATTanz_1_CG10040 and ATTanz_1_CG10500 and ATTanz_1_CG11150 and ATTanz_1_CG11460 and ATTanz_1_1G15490 and ATTanz_1_1G42390 and ATTanz_1_1G59910 and ATTanz_1_1G70640 and ATTanz_1_2G14190 and ATTanz_1_2G29960 and ATTanz_1_3G30260 and ATTanz_1_4G28350 and ATTanz_1_5G66040 and AtCg00070 and AtCg00080 and AtCg00220 and AtCg00270 and AtCg00300 and AtCg00550 and AtCg00560 and AtCg00570 and AtCg00580 and AtCg00690 and AtCg00700

4370. photosystem II, EC 1.10.3.9
   2 H2O, water [chloroplast] + 4 H+, proton [chloroplast] + 4 Photon [chloroplast] + 2 Plastoquinone-9 [chloroplast] + 0.00847227 prot_G00024 [chloroplast] + 0.00585607 prot_G00137 [chloroplast] + 0.00852701 prot_G00232 [chloroplast] + 0.0043989 prot_G00284 [chloroplast] + 0.00411388 prot_G00503 [chloroplast] + 0.00354605 prot_G00579 [chloroplast] + 0.00334461 prot_G00816 [chloroplast] + 0.00721216 prot_G01079 [chloroplast] + 0.0106338 prot_G01365 [chloroplast] + 0.0106965 prot_G01588 [chloroplast] + 0.0033811 prot_G01636 [chloroplast] + 0.0266649 prot_G01696 [chloroplast] + 0.0170967 prot_G01717 [chloroplast] + 0.0144323 prot_P56761 [chloroplast] + 0.00342562 prot_P56779 [chloroplast] + 0.00150243 prot_P56781 [chloroplast] + 0.0025454 prot_P56782 [chloroplast] + 0.00239724 prot_P56790 [chloroplast] + 0.00163125 prot_P60129 [chloroplast] + 0.00139477 prot_P61839 [chloroplast] + 0.00161446 prot_P62095 [chloroplast] + 0.00152104 prot_P62100 [chloroplast] + 0.00138054 prot_P62109 [chloroplast] + 0.00172321 prot_P62113 [chloroplast] => O2, oxygen [chloroplast] + 4 H+, proton [thylakoidLumen] + 2 Plastoquinol-9 [chloroplast]
   Genes: ATTanz_1_CG10360 and ATTanz_1_CG10590 and ATTanz_1_CG11040 and ATTanz_1_CG11150 and ATTanz_1_1G15490 and ATTanz_1_1G42390 and ATTanz_1_1G59910 and ATTanz_1_1G70640 and ATTanz_1_2G14190 and ATTanz_1_2G29960 and ATTanz_1_3G30260 and ATTanz_1_4G28350 and ATTanz_1_5G66040 and AtCg00070 and AtCg00080 and AtCg00220 and AtCg00270 and AtCg00300 and AtCg00550 and AtCg00560 and AtCg00570 and AtCg00580 and AtCg00690 and AtCg00700

4371. photosystem II, EC 1.10.3.9
   2 H2O, water [chloroplast] + 4 H+, proton [chloroplast] + 4 Photon [chloroplast] + 2 Plastoquinone-9 [chloroplast] + 0.00847227 prot_G00024 [chloroplast] + 0.00585607 prot_G00137 [chloroplast] + 0.00852701 prot_G00232 [chloroplast] + 0.0043989 prot_G00284 [chloroplast] + 0.00411388 prot_G00503 [chloroplast] + 0.00354605 prot_G00579 [chloroplast] + 0.00334461 prot_G00816 [chloroplast] + 0.00721216 prot_G01079 [chloroplast] + 0.0106338 prot_G01365 [chloroplast] + 0.0106965 prot_G01588 [chloroplast] + 0.0170967 prot_G01601 [chloroplast] + 0.0266649 prot_G01696 [chloroplast] + 0.0033811 prot_G01740 [chloroplast] + 0.0144323 prot_P56761 [chloroplast] + 0.00342562 prot_P56779 [chloroplast] + 0.00150243 prot_P56781 [chloroplast] + 0.0025454 prot_P56782 [chloroplast] + 0.00239724 prot_P56790 [chloroplast] + 0.00163125 prot_P60129 [chloroplast] + 0.00139477 prot_P61839 [chloroplast] + 0.00161446 prot_P62095 [chloroplast] + 0.00152104 prot_P62100 [chloroplast] + 0.00138054 prot_P62109 [chloroplast] + 0.00172321 prot_P62113 [chloroplast] => O2, oxygen [chloroplast] + 4 H+, proton [thylakoidLumen] + 2 Plastoquinol-9 [chloroplast]
   Genes: ATTanz_1_CG10360 and ATTanz_1_CG10590 and ATTanz_1_CG11030 and ATTanz_1_CG11160 and ATTanz_1_1G15490 and ATTanz_1_1G42390 and ATTanz_1_1G59910 and ATTanz_1_1G70640 and ATTanz_1_2G14190 and ATTanz_1_2G29960 and ATTanz_1_3G30260 and ATTanz_1_4G28350 and ATTanz_1_5G66040 and AtCg00070 and AtCg00080 and AtCg00220 and AtCg00270 and AtCg00300 and AtCg00550 and AtCg00560 and AtCg00570 and AtCg00580 and AtCg00690 and AtCg00700

4372. photosystem II, EC 1.10.3.9
   2 H2O, water [chloroplast] + 4 H+, proton [chloroplast] + 4 Photon [chloroplast] + 2 Plastoquinone-9 [chloroplast] + 0.00847227 prot_G00024 [chloroplast] + 0.00585607 prot_G00137 [chloroplast] + 0.00852701 prot_G00232 [chloroplast] + 0.0043989 prot_G00284 [chloroplast] + 0.00411388 prot_G00503 [chloroplast] + 0.00354605 prot_G00579 [chloroplast] + 0.00334461 prot_G00816 [chloroplast] + 0.00721216 prot_G01079 [chloroplast] + 0.0106338 prot_G01365 [chloroplast] + 0.0170967 prot_G01639 [chloroplast] + 0.0033811 prot_G01684 [chloroplast] + 0.0266649 prot_G01698 [chloroplast] + 0.0118793 prot_G01761 [chloroplast] + 0.0144323 prot_P56761 [chloroplast] + 0.00342562 prot_P56779 [chloroplast] + 0.00150243 prot_P56781 [chloroplast] + 0.0025454 prot_P56782 [chloroplast] + 0.00239724 prot_P56790 [chloroplast] + 0.00163125 prot_P60129 [chloroplast] + 0.00139477 prot_P61839 [chloroplast] + 0.00161446 prot_P62095 [chloroplast] + 0.00152104 prot_P62100 [chloroplast] + 0.00138054 prot_P62109 [chloroplast] + 0.00172321 prot_P62113 [chloroplast] => O2, oxygen [chloroplast] + 4 H+, proton [thylakoidLumen] + 2 Plastoquinol-9 [chloroplast]
   Genes: ATTanz_1_CG10540 and ATTanz_1_CG10930 and ATTanz_1_CG11570 and ATTanz_1_CG12230 and ATTanz_1_1G15490 and ATTanz_1_1G42390 and ATTanz_1_1G59910 and ATTanz_1_1G70640 and ATTanz_1_2G14190 and ATTanz_1_2G29960 and ATTanz_1_3G30260 and ATTanz_1_4G28350 and ATTanz_1_5G66040 and AtCg00070 and AtCg00080 and AtCg00220 and AtCg00270 and AtCg00300 and AtCg00550 and AtCg00560 and AtCg00570 and AtCg00580 and AtCg00690 and AtCg00700

4373. photosystem II, EC 1.10.3.9
   2 H2O, water [chloroplast] + 4 H+, proton [chloroplast] + 4 Photon [chloroplast] + 2 Plastoquinone-9 [chloroplast] + 0.00847227 prot_G00024 [chloroplast] + 0.00585607 prot_G00137 [chloroplast] + 0.00852701 prot_G00232 [chloroplast] + 0.0043989 prot_G00284 [chloroplast] + 0.00411388 prot_G00503 [chloroplast] + 0.00354605 prot_G00579 [chloroplast] + 0.00334461 prot_G00816 [chloroplast] + 0.00721216 prot_G01079 [chloroplast] + 0.0106338 prot_G01365 [chloroplast] + 0.0033811 prot_G01568 [chloroplast] + 0.0106965 prot_G01588 [chloroplast] + 0.0170967 prot_G01673 [chloroplast] + 0.0266649 prot_G01696 [chloroplast] + 0.0144323 prot_P56761 [chloroplast] + 0.00342562 prot_P56779 [chloroplast] + 0.00150243 prot_P56781 [chloroplast] + 0.0025454 prot_P56782 [chloroplast] + 0.00239724 prot_P56790 [chloroplast] + 0.00163125 prot_P60129 [chloroplast] + 0.00139477 prot_P61839 [chloroplast] + 0.00161446 prot_P62095 [chloroplast] + 0.00152104 prot_P62100 [chloroplast] + 0.00138054 prot_P62109 [chloroplast] + 0.00172321 prot_P62113 [chloroplast] => O2, oxygen [chloroplast] + 4 H+, proton [thylakoidLumen] + 2 Plastoquinol-9 [chloroplast]
   Genes: ATTanz_1_CG10360 and ATTanz_1_CG10590 and ATTanz_1_CG10940 and ATTanz_1_CG11250 and ATTanz_1_1G15490 and ATTanz_1_1G42390 and ATTanz_1_1G59910 and ATTanz_1_1G70640 and ATTanz_1_2G14190 and ATTanz_1_2G29960 and ATTanz_1_3G30260 and ATTanz_1_4G28350 and ATTanz_1_5G66040 and AtCg00070 and AtCg00080 and AtCg00220 and AtCg00270 and AtCg00300 and AtCg00550 and AtCg00560 and AtCg00570 and AtCg00580 and AtCg00690 and AtCg00700

4374. photosystem II, EC 1.10.3.9
   2 H2O, water [chloroplast] + 4 H+, proton [chloroplast] + 4 Photon [chloroplast] + 2 Plastoquinone-9 [chloroplast] + 0.00847227 prot_G00024 [chloroplast] + 0.00585607 prot_G00137 [chloroplast] + 0.00852701 prot_G00232 [chloroplast] + 0.0043989 prot_G00284 [chloroplast] + 0.00411388 prot_G00503 [chloroplast] + 0.00354605 prot_G00579 [chloroplast] + 0.00334461 prot_G00816 [chloroplast] + 0.00721216 prot_G01079 [chloroplast] + 0.0106338 prot_G01365 [chloroplast] + 0.0106965 prot_G01588 [chloroplast] + 0.0170967 prot_G01639 [chloroplast] + 0.0033811 prot_G01664 [chloroplast] + 0.0266649 prot_G01696 [chloroplast] + 0.0144323 prot_P56761 [chloroplast] + 0.00342562 prot_P56779 [chloroplast] + 0.00150243 prot_P56781 [chloroplast] + 0.0025454 prot_P56782 [chloroplast] + 0.00239724 prot_P56790 [chloroplast] + 0.00163125 prot_P60129 [chloroplast] + 0.00139477 prot_P61839 [chloroplast] + 0.00161446 prot_P62095 [chloroplast] + 0.00152104 prot_P62100 [chloroplast] + 0.00138054 prot_P62109 [chloroplast] + 0.00172321 prot_P62113 [chloroplast] => O2, oxygen [chloroplast] + 4 H+, proton [thylakoidLumen] + 2 Plastoquinol-9 [chloroplast]
   Genes: ATTanz_1_CG10360 and ATTanz_1_CG10590 and ATTanz_1_CG10930 and ATTanz_1_CG11260 and ATTanz_1_1G15490 and ATTanz_1_1G42390 and ATTanz_1_1G59910 and ATTanz_1_1G70640 and ATTanz_1_2G14190 and ATTanz_1_2G29960 and ATTanz_1_3G30260 and ATTanz_1_4G28350 and ATTanz_1_5G66040 and AtCg00070 and AtCg00080 and AtCg00220 and AtCg00270 and AtCg00300 and AtCg00550 and AtCg00560 and AtCg00570 and AtCg00580 and AtCg00690 and AtCg00700

4375. photosystem II, EC 1.10.3.9
   2 H2O, water [chloroplast] + 4 H+, proton [chloroplast] + 4 Photon [chloroplast] + 2 Plastoquinone-9 [chloroplast] + 0.00847227 prot_G00024 [chloroplast] + 0.00585607 prot_G00137 [chloroplast] + 0.00852701 prot_G00232 [chloroplast] + 0.0043989 prot_G00284 [chloroplast] + 0.00411388 prot_G00503 [chloroplast] + 0.00354605 prot_G00579 [chloroplast] + 0.00334461 prot_G00816 [chloroplast] + 0.00721216 prot_G01079 [chloroplast] + 0.0106338 prot_G01365 [chloroplast] + 0.0162694 prot_G01576 [chloroplast] + 0.0106965 prot_G01588 [chloroplast] + 0.0266649 prot_G01696 [chloroplast] + 0.0033811 prot_G01722 [chloroplast] + 0.0144323 prot_P56761 [chloroplast] + 0.00342562 prot_P56779 [chloroplast] + 0.00150243 prot_P56781 [chloroplast] + 0.0025454 prot_P56782 [chloroplast] + 0.00239724 prot_P56790 [chloroplast] + 0.00163125 prot_P60129 [chloroplast] + 0.00139477 prot_P61839 [chloroplast] + 0.00161446 prot_P62095 [chloroplast] + 0.00152104 prot_P62100 [chloroplast] + 0.00138054 prot_P62109 [chloroplast] + 0.00172321 prot_P62113 [chloroplast] => O2, oxygen [chloroplast] + 4 H+, proton [thylakoidLumen] + 2 Plastoquinol-9 [chloroplast]
   Genes: ATTanz_1_CG10360 and ATTanz_1_CG10590 and ATTanz_1_CG10730 and ATTanz_1_CG11460 and ATTanz_1_1G15490 and ATTanz_1_1G42390 and ATTanz_1_1G59910 and ATTanz_1_1G70640 and ATTanz_1_2G14190 and ATTanz_1_2G29960 and ATTanz_1_3G30260 and ATTanz_1_4G28350 and ATTanz_1_5G66040 and AtCg00070 and AtCg00080 and AtCg00220 and AtCg00270 and AtCg00300 and AtCg00550 and AtCg00560 and AtCg00570 and AtCg00580 and AtCg00690 and AtCg00700

4376. photosystem II, EC 1.10.3.9
   2 H2O, water [chloroplast] + 4 H+, proton [chloroplast] + 4 Photon [chloroplast] + 2 Plastoquinone-9 [chloroplast] + 0.00847227 prot_G00024 [chloroplast] + 0.00585607 prot_G00137 [chloroplast] + 0.00852701 prot_G00232 [chloroplast] + 0.0043989 prot_G00284 [chloroplast] + 0.00411388 prot_G00503 [chloroplast] + 0.00354605 prot_G00579 [chloroplast] + 0.00334461 prot_G00816 [chloroplast] + 0.00721216 prot_G01079 [chloroplast] + 0.0106338 prot_G01365 [chloroplast] + 0.0162694 prot_G01576 [chloroplast] + 0.0118793 prot_G01589 [chloroplast] + 0.0033811 prot_G01684 [chloroplast] + 0.0266649 prot_G01698 [chloroplast] + 0.0144323 prot_P56761 [chloroplast] + 0.00342562 prot_P56779 [chloroplast] + 0.00150243 prot_P56781 [chloroplast] + 0.0025454 prot_P56782 [chloroplast] + 0.00239724 prot_P56790 [chloroplast] + 0.00163125 prot_P60129 [chloroplast] + 0.00139477 prot_P61839 [chloroplast] + 0.00161446 prot_P62095 [chloroplast] + 0.00152104 prot_P62100 [chloroplast] + 0.00138054 prot_P62109 [chloroplast] + 0.00172321 prot_P62113 [chloroplast] => O2, oxygen [chloroplast] + 4 H+, proton [thylakoidLumen] + 2 Plastoquinol-9 [chloroplast]
   Genes: ATTanz_1_CG10300 and ATTanz_1_CG10540 and ATTanz_1_CG10730 and ATTanz_1_CG11570 and ATTanz_1_1G15490 and ATTanz_1_1G42390 and ATTanz_1_1G59910 and ATTanz_1_1G70640 and ATTanz_1_2G14190 and ATTanz_1_2G29960 and ATTanz_1_3G30260 and ATTanz_1_4G28350 and ATTanz_1_5G66040 and AtCg00070 and AtCg00080 and AtCg00220 and AtCg00270 and AtCg00300 and AtCg00550 and AtCg00560 and AtCg00570 and AtCg00580 and AtCg00690 and AtCg00700

4377. photosystem II, EC 1.10.3.9
   2 H2O, water [chloroplast] + 4 H+, proton [chloroplast] + 4 Photon [chloroplast] + 2 Plastoquinone-9 [chloroplast] + 0.00847227 prot_G00024 [chloroplast] + 0.00585607 prot_G00137 [chloroplast] + 0.00852701 prot_G00232 [chloroplast] + 0.0043989 prot_G00284 [chloroplast] + 0.00411388 prot_G00503 [chloroplast] + 0.00354605 prot_G00579 [chloroplast] + 0.00334461 prot_G00816 [chloroplast] + 0.00721216 prot_G01079 [chloroplast] + 0.0106338 prot_G01365 [chloroplast] + 0.0118793 prot_G01589 [chloroplast] + 0.0170967 prot_G01673 [chloroplast] + 0.0033811 prot_G01740 [chloroplast] + 0.014829 prot_G01779 [chloroplast] + 0.0144323 prot_P56761 [chloroplast] + 0.00342562 prot_P56779 [chloroplast] + 0.00150243 prot_P56781 [chloroplast] + 0.0025454 prot_P56782 [chloroplast] + 0.00239724 prot_P56790 [chloroplast] + 0.00163125 prot_P60129 [chloroplast] + 0.00139477 prot_P61839 [chloroplast] + 0.00161446 prot_P62095 [chloroplast] + 0.00152104 prot_P62100 [chloroplast] + 0.00138054 prot_P62109 [chloroplast] + 0.00172321 prot_P62113 [chloroplast] => O2, oxygen [chloroplast] + 4 H+, proton [thylakoidLumen] + 2 Plastoquinol-9 [chloroplast]
   Genes: ATTanz_1_CG10300 and ATTanz_1_CG10430 and ATTanz_1_CG11160 and ATTanz_1_CG11250 and ATTanz_1_1G15490 and ATTanz_1_1G42390 and ATTanz_1_1G59910 and ATTanz_1_1G70640 and ATTanz_1_2G14190 and ATTanz_1_2G29960 and ATTanz_1_3G30260 and ATTanz_1_4G28350 and ATTanz_1_5G66040 and AtCg00070 and AtCg00080 and AtCg00220 and AtCg00270 and AtCg00300 and AtCg00550 and AtCg00560 and AtCg00570 and AtCg00580 and AtCg00690 and AtCg00700

4378. photosystem II, EC 1.10.3.9
   2 H2O, water [chloroplast] + 4 H+, proton [chloroplast] + 4 Photon [chloroplast] + 2 Plastoquinone-9 [chloroplast] + 0.00847227 prot_G00024 [chloroplast] + 0.00585607 prot_G00137 [chloroplast] + 0.00852701 prot_G00232 [chloroplast] + 0.0043989 prot_G00284 [chloroplast] + 0.00411388 prot_G00503 [chloroplast] + 0.00354605 prot_G00579 [chloroplast] + 0.00334461 prot_G00816 [chloroplast] + 0.00721216 prot_G01079 [chloroplast] + 0.0106338 prot_G01365 [chloroplast] + 0.0118793 prot_G01589 [chloroplast] + 0.0033811 prot_G01664 [chloroplast] + 0.0170967 prot_G01717 [chloroplast] + 0.014829 prot_G01779 [chloroplast] + 0.0144323 prot_P56761 [chloroplast] + 0.00342562 prot_P56779 [chloroplast] + 0.00150243 prot_P56781 [chloroplast] + 0.0025454 prot_P56782 [chloroplast] + 0.00239724 prot_P56790 [chloroplast] + 0.00163125 prot_P60129 [chloroplast] + 0.00139477 prot_P61839 [chloroplast] + 0.00161446 prot_P62095 [chloroplast] + 0.00152104 prot_P62100 [chloroplast] + 0.00138054 prot_P62109 [chloroplast] + 0.00172321 prot_P62113 [chloroplast] => O2, oxygen [chloroplast] + 4 H+, proton [thylakoidLumen] + 2 Plastoquinol-9 [chloroplast]
   Genes: ATTanz_1_CG10300 and ATTanz_1_CG10430 and ATTanz_1_CG11150 and ATTanz_1_CG11260 and ATTanz_1_1G15490 and ATTanz_1_1G42390 and ATTanz_1_1G59910 and ATTanz_1_1G70640 and ATTanz_1_2G14190 and ATTanz_1_2G29960 and ATTanz_1_3G30260 and ATTanz_1_4G28350 and ATTanz_1_5G66040 and AtCg00070 and AtCg00080 and AtCg00220 and AtCg00270 and AtCg00300 and AtCg00550 and AtCg00560 and AtCg00570 and AtCg00580 and AtCg00690 and AtCg00700

4379. photosystem II, EC 1.10.3.9
   2 H2O, water [chloroplast] + 4 H+, proton [chloroplast] + 4 Photon [chloroplast] + 2 Plastoquinone-9 [chloroplast] + 0.00847227 prot_G00024 [chloroplast] + 0.00585607 prot_G00137 [chloroplast] + 0.00852701 prot_G00232 [chloroplast] + 0.0043989 prot_G00284 [chloroplast] + 0.00411388 prot_G00503 [chloroplast] + 0.00354605 prot_G00579 [chloroplast] + 0.00334461 prot_G00816 [chloroplast] + 0.00721216 prot_G01079 [chloroplast] + 0.0106338 prot_G01365 [chloroplast] + 0.0170967 prot_G01673 [chloroplast] + 0.0266649 prot_G01698 [chloroplast] + 0.0118793 prot_G01706 [chloroplast] + 0.0033811 prot_G01740 [chloroplast] + 0.0144323 prot_P56761 [chloroplast] + 0.00342562 prot_P56779 [chloroplast] + 0.00150243 prot_P56781 [chloroplast] + 0.0025454 prot_P56782 [chloroplast] + 0.00239724 prot_P56790 [chloroplast] + 0.00163125 prot_P60129 [chloroplast] + 0.00139477 prot_P61839 [chloroplast] + 0.00161446 prot_P62095 [chloroplast] + 0.00152104 prot_P62100 [chloroplast] + 0.00138054 prot_P62109 [chloroplast] + 0.00172321 prot_P62113 [chloroplast] => O2, oxygen [chloroplast] + 4 H+, proton [thylakoidLumen] + 2 Plastoquinol-9 [chloroplast]
   Genes: ATTanz_1_CG10190 and ATTanz_1_CG10540 and ATTanz_1_CG11160 and ATTanz_1_CG11250 and ATTanz_1_1G15490 and ATTanz_1_1G42390 and ATTanz_1_1G59910 and ATTanz_1_1G70640 and ATTanz_1_2G14190 and ATTanz_1_2G29960 and ATTanz_1_3G30260 and ATTanz_1_4G28350 and ATTanz_1_5G66040 and AtCg00070 and AtCg00080 and AtCg00220 and AtCg00270 and AtCg00300 and AtCg00550 and AtCg00560 and AtCg00570 and AtCg00580 and AtCg00690 and AtCg00700

4380. photosystem II, EC 1.10.3.9
   2 H2O, water [chloroplast] + 4 H+, proton [chloroplast] + 4 Photon [chloroplast] + 2 Plastoquinone-9 [chloroplast] + 0.00847227 prot_G00024 [chloroplast] + 0.00585607 prot_G00137 [chloroplast] + 0.00852701 prot_G00232 [chloroplast] + 0.0043989 prot_G00284 [chloroplast] + 0.00411388 prot_G00503 [chloroplast] + 0.00354605 prot_G00579 [chloroplast] + 0.00334461 prot_G00816 [chloroplast] + 0.00721216 prot_G01079 [chloroplast] + 0.0106338 prot_G01365 [chloroplast] + 0.0033811 prot_G01664 [chloroplast] + 0.0266649 prot_G01698 [chloroplast] + 0.0118793 prot_G01706 [chloroplast] + 0.0170967 prot_G01717 [chloroplast] + 0.0144323 prot_P56761 [chloroplast] + 0.00342562 prot_P56779 [chloroplast] + 0.00150243 prot_P56781 [chloroplast] + 0.0025454 prot_P56782 [chloroplast] + 0.00239724 prot_P56790 [chloroplast] + 0.00163125 prot_P60129 [chloroplast] + 0.00139477 prot_P61839 [chloroplast] + 0.00161446 prot_P62095 [chloroplast] + 0.00152104 prot_P62100 [chloroplast] + 0.00138054 prot_P62109 [chloroplast] + 0.00172321 prot_P62113 [chloroplast] => O2, oxygen [chloroplast] + 4 H+, proton [thylakoidLumen] + 2 Plastoquinol-9 [chloroplast]
   Genes: ATTanz_1_CG10190 and ATTanz_1_CG10540 and ATTanz_1_CG11150 and ATTanz_1_CG11260 and ATTanz_1_1G15490 and ATTanz_1_1G42390 and ATTanz_1_1G59910 and ATTanz_1_1G70640 and ATTanz_1_2G14190 and ATTanz_1_2G29960 and ATTanz_1_3G30260 and ATTanz_1_4G28350 and ATTanz_1_5G66040 and AtCg00070 and AtCg00080 and AtCg00220 and AtCg00270 and AtCg00300 and AtCg00550 and AtCg00560 and AtCg00570 and AtCg00580 and AtCg00690 and AtCg00700

4381. photosystem II, EC 1.10.3.9
   2 H2O, water [chloroplast] + 4 H+, proton [chloroplast] + 4 Photon [chloroplast] + 2 Plastoquinone-9 [chloroplast] + 0.00847227 prot_G00024 [chloroplast] + 0.00585607 prot_G00137 [chloroplast] + 0.00852701 prot_G00232 [chloroplast] + 0.0043989 prot_G00284 [chloroplast] + 0.00411388 prot_G00503 [chloroplast] + 0.00354605 prot_G00579 [chloroplast] + 0.00334461 prot_G00816 [chloroplast] + 0.00721216 prot_G01079 [chloroplast] + 0.0106338 prot_G01365 [chloroplast] + 0.0118793 prot_G01575 [chloroplast] + 0.0033811 prot_G01636 [chloroplast] + 0.0266649 prot_G01698 [chloroplast] + 0.0170967 prot_G01731 [chloroplast] + 0.0144323 prot_P56761 [chloroplast] + 0.00342562 prot_P56779 [chloroplast] + 0.00150243 prot_P56781 [chloroplast] + 0.0025454 prot_P56782 [chloroplast] + 0.00239724 prot_P56790 [chloroplast] + 0.00163125 prot_P60129 [chloroplast] + 0.00139477 prot_P61839 [chloroplast] + 0.00161446 prot_P62095 [chloroplast] + 0.00152104 prot_P62100 [chloroplast] + 0.00138054 prot_P62109 [chloroplast] + 0.00172321 prot_P62113 [chloroplast] => O2, oxygen [chloroplast] + 4 H+, proton [thylakoidLumen] + 2 Plastoquinol-9 [chloroplast]
   Genes: ATTanz_1_CG10110 and ATTanz_1_CG10540 and ATTanz_1_CG11040 and ATTanz_1_CG11450 and ATTanz_1_1G15490 and ATTanz_1_1G42390 and ATTanz_1_1G59910 and ATTanz_1_1G70640 and ATTanz_1_2G14190 and ATTanz_1_2G29960 and ATTanz_1_3G30260 and ATTanz_1_4G28350 and ATTanz_1_5G66040 and AtCg00070 and AtCg00080 and AtCg00220 and AtCg00270 and AtCg00300 and AtCg00550 and AtCg00560 and AtCg00570 and AtCg00580 and AtCg00690 and AtCg00700